One subsystem of e_coli_core_UB_50 (brsynth/AMN_refactor), a genome-scale metabolic model of Escherichia coli str. K-12 substr. MG1655: 5 reactions and 8 genes.
The model file names no subsystems; reactions are grouped by the subsystem or pathway that their identifiers have in BiGG, VMH, KEGG or MetaCyc, so a group may be only a fragment of its pathway.

1. Glutamine synthetase, EC 6.3.1.2
   ATP + L-Glutamate + Ammonium => ADP + L-Glutamine + H+ + Phosphate  (cytosol)
   Genes: glnA or puuA

2. Glutaminase, EC 6.3.5.2, 4.3.3.6, 6.3.5.5, 1.4.7.1, 6.3.5.4, 3.5.1.2, 6.3.4.2, 1.4.1.13, 3.5.1.38
   L-Glutamine + H2O => L-Glutamate + Ammonium  (cytosol)
   Genes: pabB or glsA or glsB

3. Glutamate dehydrogenase (NADP), EC 1.4.1.13, 1.4.1.3, 1.4.1.4
   L-Glutamate + H2O + NADP+ => 2-Oxoglutarate + H+ + NADPH + Ammonium  (cytosol)
   Genes: gdhA

4. Glutamate synthase (NADPH), EC 1.4.1.13
   2-Oxoglutarate + L-Glutamine + H+ + NADPH => 2 L-Glutamate + NADP+  (cytosol)
   Genes: gltB and gltD

5. Glutamate dehydrogenase (NADP), EC 1.4.1.13, 1.4.1.3, 1.4.1.4
   2-Oxoglutarate + H+ + NADPH + Ammonium => L-Glutamate + H2O + NADP+  (cytosol)

Subsystem: Glutamate metabolism